Fatty acid oxidation in Enterococcus faecalis Merz204
Subsystem of AGORA2 Enterococcus faecalis Merz204, a genome-scale metabolic model of Enterococcus faecalis Merz204, version 2.01. It holds 3 reactions and 5 genes.

reaction | equation | compartment | EC | gene rule | PMID
ACCOAC: Acetyl Coenzyme A Carboxylase | Acetyl-CoA + ATP + Bicarbonate → ADP + proton + Malonyl-CoA + hydrogenphosphate | cytosol | 6.4.1.2 | WU7_RS03650 | -
MCOATA: Malonyl Coenzyme A-Acp Transacylase | acyl carrier protein + Malonyl-CoA ⇌ Coenzyme A + Malonyl-[acyl-carrier protein] | cytosol | 2.3.1.85 | WU7_RS15425 | -
ACOATA: Acetyl Coenzyme A Acp Transacylase | acyl carrier protein + Acetyl-CoA ⇌ Acetyl-ACP + Coenzyme A | cytosol | 2.3.1.38 | (WU7_RS04950 or WU7_RS15415) and WU7_RS15440 | -

Genes: WU7_RS03650, WU7_RS04950, WU7_RS15415, WU7_RS15440, WU7_RS15425